D-Glutamine and D-glutamate metabolism in Escherichia coli K-12
Subsystem of Escherichia_coli_K12_SEED_model (yw595/SEED), a genome-scale metabolic model of Escherichia coli K-12. It holds 3 reactions and 3 genes.
The model file names no subsystems; reactions are grouped by the subsystem or pathway that their identifiers have in BiGG, VMH, KEGG or MetaCyc, so a group may be only a fragment of its pathway.

1. UDP-N-acetylmuramate:L-alanine ligase (ADP-forming) (rxn02286_2), EC 6.3.2.8
   ATP + L-Alanine + UDP-MurNAc → ADP + Phosphate + H+ + UDP-N-acetylmuramoyl-L-alanine  (cytosol)
   Genes: peg.92

2. UDP-N-acetylmuramoyl-L-alanine:D-glutamate ligase(ADP-forming) (rxn02008_2), EC 6.3.2.9
   ATP + D-Glutamate + UDP-N-acetylmuramoyl-L-alanine → ADP + Phosphate + H+ + UDP-N-acetylmuramoyl-L-alanyl-D-glutamate  (cytosol)
   Genes: peg.89

3. L-Glutamate racemase (rxn00193_2), EC 5.1.1.3
   L-Glutamate ⇌ D-Glutamate  (cytosol)
   Genes: peg.3887